Tetrahydrobiopterin metabolism in Staphylococcus aureus M0900
Subsystem of AGORA2 Staphylococcus aureus M0900, a genome-scale metabolic model of Staphylococcus aureus M0900, version 2.01. It holds 3 reactions and 2 genes.

reaction | equation | compartment | EC | gene rule | PMID
DHPR: 6, 7-Dihydropteridine Reductase | 6,7-dihydrobiopterin + H+ + NADH -> NAD+ + 5,6,7,8-tetrahydrobiopterin | cytosol | 1.5.1.34 | B469_RS16595 | -
GTPCI: GTP Cyclohydrolase I | GTP + H2O -> 7,8-dihydroneopterin 3-triphosphate(4-) + Formate + H+ | cytosol | 3.5.4.16 | 1213733.3.464_2.peg | -
r0398: NADPH:6, 7-Dihydropteridine Oxidoreductase Ec:1.5.1.34 | 6,7-dihydrobiopterin + H+ + NADPH -> NADP+ + 5,6,7,8-tetrahydrobiopterin | cytosol | - | B469_RS16595 | -